One subsystem of model_1 (rafaefarrukh/BSc_Thesis), a genome-scale metabolic model of an organism or community that the file does not name: 5 reactions and 14 genes.
The model file names no subsystems; reactions are grouped by the subsystem or pathway that their identifiers have in BiGG, VMH, KEGG or MetaCyc, so a group may be only a fragment of its pathway.

1. FMN reductase  NADPH dependent
   FMN C17H19N4O9P + H+ + Nicotinamide adenine dinucleotide phosphate - reduced → Flavin mononucleotide reduced C17H21N4O9P + Nicotinamide adenine dinucleotide phosphate  (cytosol)
   Genes: BHNFPM_01536

2. Heme O synthase, EC 2.5.1.-
   Farnesyl diphosphate + H2O + Protoheme → Heme O C49H56FeN4O5 + Diphosphate  (cytosol)
   Genes: BHNFPM_01896

3. Menaquinol oxidase  71 protons
   2 H+ [cytosol] + Menaquinol 7 [cytosol] + 0.5 O2 [cytosol] → H2O [cytosol] + 2 H+ [extracellular space] + Menaquinone 7 [cytosol]
   Genes: BHNFPM_01558 or BHNFPM_01902 or (BHNFPM_01860 and BHNFPM_01861) or (BHNFPM_03348 and BHNFPM_03349)

4. NADH dehydrogenase  Menaquinone 7  no proton
   H+ + Menaquinone 7 + Nicotinamide adenine dinucleotide - reduced → Menaquinol 7 + Nicotinamide adenine dinucleotide  (cytosol)
   Genes: BHNFPM_03466 or BHNFPM_03472

5. Menauinol oxidase  72 protons
   4 H+ [cytosol] + Menaquinol 7 [cytosol] + 0.5 O2 [cytosol] → H2O [cytosol] + 4 H+ [extracellular space] + Menaquinone 7 [cytosol]
   Genes: BHNFPM_03770 and BHNFPM_03771 and BHNFPM_03772 and BHNFPM_03773

Genes: BHNFPM_01558, BHNFPM_01902, BHNFPM_01860, BHNFPM_01861, BHNFPM_03348, BHNFPM_03349, BHNFPM_03770, BHNFPM_03771, BHNFPM_03772, BHNFPM_03773, BHNFPM_01536, BHNFPM_01896, BHNFPM_03466, BHNFPM_03472

Subsystem: Membrane bioenergetics